KBase model GCF_000219805.1: Valine, leucine and isoleucine degradation
Organism: Weissella koreensis KACC 15510
7 reactions and 1 gene.
The model file names no subsystems; reactions are grouped by the subsystem or pathway that their identifiers have in BiGG, VMH, KEGG or MetaCyc, so a group may be only a fragment of its pathway.

1. acetyl-CoA:propanoyl-CoA 2-C-acetyltransferase, EC 2.3.1.16, 2.3.1.9
   Acetyl-CoA + Propionyl-CoA ⇌ CoA + 2-Methylacetoacetyl-CoA  (cytosol)
   Genes: WKK_RS06690
   KEGG R00927

2. (2S,3S)-3-hydroxy-2-methylbutanoyl-CoA:NAD+ oxidoreductase, EC 1.1.1.178, 1.1.1.35
   NADH + H+ + 2-Methylacetoacetyl-CoA → NAD + 2-methyl-3-hydroxy-butyryl-CoA  (cytosol)
   KEGG R04203

3. (2S,3S)-3-Hydroxy-2-methylbutanoyl-CoA hydro-liase, EC 4.2.1.17
   2-methyl-3-hydroxy-butyryl-CoA → H2O + Tiglyl-CoA  (cytosol)
   KEGG R04204

4. L-Valine:NAD+ oxidoreductase(deaminating), EC 1.4.1.-, 1.4.1.23, 1.4.1.9
   NADH + NH3 + H+ + 3-Methyl-2-oxobutanoate → H2O + NAD + L-Valine  (cytosol)
   KEGG R01434

5. L-leucine:NAD+ oxidoreductase(deaminating), EC 1.4.1.9
   NADH + NH3 + H+ + 4MOP → H2O + NAD + L-Leucine  (cytosol)
   KEGG R01088

6. (S)-3-Hydroxy-3-methylglutaryl-CoA hydro-lyase (trans-3-methylglutaconyl-CoA-forming), EC 4.2.1.18
   HMG-CoA → H2O + 3-Methylglutaconyl-CoA  (cytosol)
   KEGG R02085

7. 3-Methylcrotonoyl-CoA:carbon-dioxide ligase (ADP-forming), EC 6.4.1.4
   ADP + Phosphate + H+ + 3-Methylglutaconyl-CoA → ATP + H2CO3 + Dimethylacryloyl-CoA  (cytosol)
   KEGG R04138